Pyrimidine synthesis in Bifidobacterium longum longum JDM301
Subsystem of AGORA2 Bifidobacterium longum longum JDM301, a genome-scale metabolic model of Bifidobacterium longum longum JDM301, version 2.01. It holds 10 reactions and 18 genes.

1. Carbamoyl-Phosphate Synthase (Glutamine-Hydrolysing) (CBPS), EC 6.3.5.5
   2 ATP + L-glutamine + H2O + Bicarbonate -> 2 ADP + Carbamoyl phosphate + L-glutamate + 2 H+ + phosphate  (cytosol)
   Genes: 759350.3.1388_1.peg or 759350.3.1389_4.peg

2. aspartate carbamoyltransferase (ASPCT), EC 2.1.3.2
   L-aspartate + Carbamoyl phosphate -> N-Carbamoyl-L-aspartate + H+ + phosphate  (cytosol)
   Genes: 759350.3.943_5.peg

3. Dihydroorotase (DHORTS), EC 3.5.2.3
   (S)-dihydroorotate + H2O <-> N-Carbamoyl-L-aspartate + H+  (cytosol)
   Genes: 759350.3.945_6.peg

4. CTP Synthase (Glutamine) (CTPS2), EC 6.3.4.2
   ATP + L-glutamine + H2O + UTP -> ADP + CTP + L-glutamate + 2 H+ + phosphate  (cytosol)
   Genes: 759350.3.871_19.peg

5. dihydoorotic acid dehydrogenase (quinone8) (DHORD2), EC 1.3.5.2
   (S)-dihydroorotate + Ubiquinone-8 -> Orotate + Ubiquinol-8  (cytosol)
   Genes: 759350.3.1822_7.peg or 759350.3.448_7.peg

6. Orotidine-5-phosphate pyrophosphate phosphoribosyltransferase (OROTPT), EC 2.4.2.10
   Orotate + 5-Phospho-alpha-D-ribose 1-diphosphate -> Orotidine 5-phosphate + Diphosphate  (cytosol)
   Genes: 759350.3.949_13.peg

7. Orotidine-5-Phosphate Decarboxylase (OMPDC), EC 4.1.1.23
   H+ + Orotidine 5-phosphate -> CO2 + UMP  (cytosol)
   Genes: 759350.3.1387_14.peg or 759350.3.946_14.peg

8. dihydroorotic acid (menaquinone-8) (DHORD5), EC 1.3.5.2
   (S)-dihydroorotate + Menaquinone 8 -> Menaquinol 8 + Orotate  (cytosol)
   Genes: 759350.3.1822_7.peg or 759350.3.448_7.peg

9. (S)-Dihydroorotateoxygen oxidoreductase (DHORDi), EC 1.3.3.1
   (S)-dihydroorotate + O2 -> Hydrogen peroxide + Orotate  (cytosol)
   Genes: (759350.9.peg.466 or 759350.9.peg.1899) or (759350.9.peg.982 and 759350.9.peg.983)

10. yUMP synthetase (YUMPS), EC 4.2.1.70
   alpha-D-Ribose 5-phosphate + uracil <-> H2O + Pseudouridine 5-phosphate  (cytosol)
   Genes: (759350.9.peg.1778 and 759350.9.peg.1768) or (759350.9.peg.1384 and 759350.9.peg.1069)